Pathway: Sulfur cycle - Pseudomonas coronafaciens pv. oryzae
KEGG pathway pcof01320
Organism: Pseudomonas coronafaciens pv. oryzae (Prokaryotes > Bacteria > other Gammaproteobacteria > Pseudomonas)
Derived from the reference map by orthology, which does not show that the pathway is active here.
Class: Pathway map

Assimilatory sulfate reduction, sulfate => H2S (module M00176, complete in this genome)
(1) Sulfate => Adenylyl sulfate. ATP + Sulfate <=> Diphosphate + Adenylyl sulfate (R00529, EC 2.7.7.4). Catalysed by bifunctional enzyme CysN/CysC: cysN (POR16_04725); sulfate adenylyltransferase subunit 2: cysD (POR16_04720).
(2) Adenylyl sulfate => 3'-Phosphoadenylyl sulfate. ATP + Adenylyl sulfate <=> ADP + 3'-Phosphoadenylyl sulfate (R00509, EC 2.7.1.25). Catalysed by bifunctional enzyme CysN/CysC: cysN.
(3) 3'-Phosphoadenylyl sulfate => Sulfite. Thioredoxin + 3'-Phosphoadenylyl sulfate <=> Thioredoxin disulfide + Sulfite + Adenosine 3',5'-bisphosphate (R02021, EC 1.8.4.8). Catalysed by phosphoadenosine phosphosulfate reductase: POR16_09510.
(4) Sulfite => Hydrogen sulfide. Hydrogen sulfide + 3 NADP+ + 3 H2O <=> Sulfite + 3 NADPH + 3 H+ (R00858, EC 1.8.1.2). Catalysed by sulfite reductase (NADPH) flavoprotein alpha-component: POR16_04070; sulfite reductase (NADPH) hemoprotein beta-component: POR16_11710.

Further reactions
- Hydrogen sulfide => L-Cysteine. O-Acetyl-L-serine + Hydrogen sulfide <=> L-Cysteine + Acetate (R00897, EC 2.5.1.47). Catalysed by cysteine synthase: cysK (POR16_16820).

Modules complete in this genome
- Cysteine biosynthesis, serine => cysteine (M00021)
- Assimilatory sulfate reduction, sulfate => H2S (M00176)
